One subsystem of BiGG (Jingyi-Cai/OptME), a genome-scale metabolic model of an organism or community that the file does not name: 52 reactions.
The model file names no subsystems; reactions are grouped by the subsystem or pathway that their identifiers have in BiGG, VMH, KEGG or MetaCyc, so a group may be only a fragment of its pathway.

reaction | equation | compartment | EC | gene rule | PMID
Serine O-acetyltransferase | Acetyl-CoA + L-Serine ⇌ O-Acetyl-L-serine + CoA | cytosol | 2.3.1.30 | - | -
Cysteine synthase | O-Acetyl-L-serine + Hydrogen sulfide → Acetate + L-Cysteine | cytosol | 2.5.1.47, 2.5.1.65 | - | -
Cysteine desulfurase | L-Cysteine → L-Alanine + Sulfur | cytosol | - | - | - Closed in the default model.
Cysteine transaminase | 2-Oxoglutarate + L-Cysteine ⇌ L-Glutamate + Mercaptopyruvate | cytosol | 2.6.1.1, 2.6.1.3 | - | -
L-Cysteate:2-oxoglutarate aminotransferase | L-Cysteate + 2-Oxoglutarate ⇌ 3-Sulfopyruvate + L-Glutamate | cytosol | 2.6.1.1 | - | -
L-sulfolactate dehydrogenase (NAD+) | NAD+ + Sl L c ⇌ 3-Sulfopyruvate + H+ + NADH | cytosol | 1.1.1.310 | - | -
3-Mercaptolactate:NAD+ oxidoreductase irreversible | H+ + Mercaptopyruvate + NADH ⇌ 3-Mercaptolactate + NAD+ | cytosol | 1.1.1.27 | - | -
3-mercaptolactate:cysteine reductase | L-Cysteine + 3-Mercaptolactate + NAD+ → H+ + 3-mercaptolactate-cysteine disulfide + NADH | cytosol | - | - | -
3-Mercaptopyruvate:cyanide sulfurtransferase Cysteine metabolism EC:2.8.1.2 | H+ + Mercaptopyruvate + Sulfite → Hydroxidodioxidosulfidosulfate(1-) + Pyruvate | cytosol | - | - | -
3-mercaptopyruvate sulfurtransferase | Hydrogen cyanide + Mercaptopyruvate → H+ + Pyruvate + Thiocyanate | cytosol | 2.8.1.2 | - | -
Glutathione:cystine oxidoreductase | L Cystine + 2 Reduced glutathione ⇌ 2 L-Cysteine + Oxidized glutathione | cytosol | 1.8.4.4 | - | -
Cysteine Desulfhydrase | L-Cysteine + H2O → Hydrogen sulfide + Ammonium + Pyruvate | cytosol | 4.4.1.1, 4.4.1.28, 4.4.1.8 | - | -
Cysteine synthase | O-Acetyl-L-serine + Hydrogen sulfide → Acetate + L-Cysteine + H+ | cytosol | 2.5.1.47, 2.5.1.65 | - | -
L-Cysteine L-homocysteine-lyase (deaminating) Cysteine metabolism EC:4.4.1.1 | L-Cysteine + H2O → Hydrosulfide + H+ + Ammonium + Pyruvate | cytosol | - | - | -
O-acetyl-L-serine sulfhydrylase | O-Acetyl-L-serine + Thiosulfate → Acetate + S-Sulfo-L-cysteine | cytosol | 2.5.1.47 | - | -
S-sulfo-L-cysteine sulfite lyase | 2 Reduced glutathione + S-Sulfo-L-cysteine → L-Cysteine + Oxidized glutathione + H+ + Sulfite | cytosol | - | - | -
Sulfite oxidase | 2 Ferricytochrome c [mitochondrion] + H2O [cytosol] + Sulfite [cytosol] → 2 Ferrocytochrome C [mitochondrion] + 2 H+ [cytosol] + Sulfate [cytosol] | several | 1.8.2.1 | - | -
Sulfate adenyltransferase | ATP + GTP + H2O + Sulfate → Adenosine 5'-phosphosulfate + GDP + Phosphate + Diphosphate | cytosol | 2.7.7.4 | - | -
Adenylyl-sulfate kinase | Adenosine 5'-phosphosulfate + ATP → ADP + H+ + 3'-Phosphoadenylyl sulfate | cytosol | 2.7.1.25 | - | -
Phosphoadenylyl-sulfate reductase (thioredoxin) | 3'-Phosphoadenylyl sulfate + Reduced thioredoxin → 2 H+ + Adenosine 3',5'-bisphosphate + Sulfite + Oxidized thioredoxin | cytosol | 1.8.4.8 | - | -
3',5'-bisphosphate nucleotidase | H2O + Adenosine 3',5'-bisphosphate → AMP + Phosphate | cytosol | 3.1.3.7, 3.1.3.97 | - | -
Sulfite reductase (NADPH2) | 5 H+ + 3 NADPH + Sulfite → 3 H2O + Hydrogen sulfide + 3 NADP+ | cytosol | 1.8.1.2 | - | -
2-Aminoacrylate sulfotransferase | 2-Aminoacrylate + NADPH + 3'-Phosphoadenylyl sulfate → L-Cysteate + NADP+ + Adenosine 3',5'-bisphosphate | cytosol | - | - | -
Phosphoadenylyl-sulfate reductase (glutaredoxin) | Glutaredoxin (reduced) + 3'-Phosphoadenylyl sulfate → Glutaredoxin (oxidized) + 2 H+ + Adenosine 3',5'-bisphosphate + Sulfite | cytosol | 1.8.4.8 | - | -
Sulfate adenylyltransferase  ADP | Adenosine 5'-phosphosulfate + Phosphate → ADP + H+ + Sulfate | cytosol | 2.7.7.5 | - | -
Cysteine synthase  Thiosulfate | O-Acetyl-L-serine + Reduced thioredoxin + Thiosulfate → Acetate + L-Cysteine + H+ + Sulfite + Oxidized thioredoxin | cytosol | 2.5.1.47, 2.5.1.49, 4.2.99.8 | - | -
Cysteine synthase (Thiosulfate) | O-Acetyl-L-serine + Reduced tryparedoxin + Thiosulfate → Acetate + L-Cysteine + H+ + Sulfite + Oxidized tryparedoxin | cytosol | - | - | -
L-Cystine Lysteine-lyase (deaminating) | L Cystine + H2O → Ammonium + Pyruvate + Thiocysteine | cytosol | 4.4.1.1, 4.4.1.8, 4.4.1. | - | -
L-sulfolactate transport (cytosol to extracellular) | Sl L c [cytosol] → Sl L c [extracellular space] | several | - | - | -
TSR | Hydrogen + Thiosulfate → Hydrogen sulfide + Sulfite | cytosol | - | - | -
Cysteine synthase, thioredoxin | O-Acetyl-L-serine + Reduced thioredoxin + Thiosulfate → Acetate + L-Cysteine + H+ + Sulfite + Oxidized thioredoxin | chloroplast | 2.5.1.47, 2.5.1.49, 4.2.99.8 | - | -
Aspartate aminotransferase, cysteine forming, mitochondria | L-Glutamate + Mercaptopyruvate ⇌ 2-Oxoglutarate + L-Cysteine | chloroplast | 2.6.1.1, 2.6.1.3 | - | -
Aspartate aminotransferase, cysteate forming | L-Cysteate + 2-Oxoglutarate ⇌ 3-Sulfopyruvate + L-Glutamate | chloroplast | 2.6.1.1 | - | -
Aspartate aminotransferase, glutamate forming | 3-Sulfino-L-alanine + 2-Oxoglutarate → 3-Sulfinopyruvate + L-Glutamate | chloroplast | 2.6.1.1 | - | -
Cysteine dioxygenase | L-Cysteine + O2 → 3-Sulfino-L-alanine + H+ | chloroplast | 1.13.11.20 | - | -
Cystathionine beta-lyase | L-Cysteine + H2O → Hydrogen sulfide + H+ + Ammonium + Pyruvate | chloroplast | 4.4.1.1, 4.4.1.28, 4.4.1.8 | - | -
Cysteine synthase | O-Acetyl-L-serine + Hydrogen sulfide → Acetate + L-Cysteine | chloroplast | 2.5.1.47, 2.5.1.65 | - | -
Alanyl aminopeptidase (cys-gly) | Cys Gly + H2O → L-Cysteine + Glycine | cytosol | 3.4.11.1, 3.4.11.2, 3.4.11.23 | - | -
D-cysteine desulfhydrase | D-Cysteine + H2O → Hydrogen sulfide + Ammonium + Pyruvate | cytosol | 4.4.1.15 | - | -
L-cysteine sulfinic acid desulfurase | 3-Sulfino-L-alanine + 2 H+ → L-Alanine + Sulfur dioxide | cytosol | 4.1.1.12, 4.4.1.1 | - | -
3-sulfino-alanine transaminase (irreversible) | 3-Sulfino-L-alanine + 2-Oxoglutarate + H+ → 3-Sulfinopyruvate + L-Glutamate | cytosol | 2.6.1.1 | - | -
3-sulfinopyruvate hydrolase (spotaneous reaction) | 3-Sulfinopyruvate + H2O → H+ + Pyruvate + Sulfite | cytosol | 3.13.1 | - | -
Cyanide sulfurtransferase, mitochondrial | Hydrogen cyanide + Thiosulfate → H+ + Sulfite + Thiocyanate | mitochondrion | 2.8.1.1 | - | -
L-sulfolactate dehydrogenase (NAD+), mitochondrial | NAD+ + Sl L c ⇌ 3-Sulfopyruvate + H+ + NADH | mitochondrion | 1.1.1.310 | - | -
Aspartate aminotransferase, cysteate forming, mitochondria | L-Cysteate + 2-Oxoglutarate ⇌ 3-Sulfopyruvate + L-Glutamate | mitochondrion | 2.6.1.1 | - | -
L-Cysteine:2-oxoglutarate aminotransferase | 2-Oxoglutarate + L-Cysteine ⇌ L-Glutamate + Mercaptopyruvate | mitochondrion | 2.6.1.1, 2.6.1.3 | - | -
Aspartate aminotransferase, cysteine forming | L-Glutamate + Mercaptopyruvate ⇌ 2-Oxoglutarate + L-Cysteine | mitochondrion | 2.6.1.1, 2.6.1.3 | - | -
3-sulfino-alanine transaminase (irreversible), mitochondrial | 3-Sulfino-L-alanine + 2-Oxoglutarate + H+ → 3-Sulfinopyruvate + L-Glutamate | mitochondrion | 2.6.1.1 | - | -
3-sulfinopyruvate hydrolase (spotaneous reaction), mitochondrial | 3-Sulfinopyruvate + H2O → H+ + Pyruvate + Sulfite | mitochondrion | 3.13.1 | - | -
Aspartate aminotransferase, glutamate forming, mitochondria | 3-Sulfino-L-alanine + 2-Oxoglutarate → 3-Sulfinopyruvate + L-Glutamate | mitochondrion | 2.6.1.1 | - | -
Cystathionine beta-lyase, cystine | L Cystine + H2O → Ammonium + Pyruvate + Thiocysteine | chloroplast | 4.4.1.1, 4.4.1.8, 4.4.1. | - | -
ASPA2 | 3-Sulfino-L-alanine + 2-Oxoglutarate → 3-Sulfinopyruvate + L-Glutamate | cytosol | - | - | -

Subsystem: Cysteine Metabolism